One subsystem of EMBL GEMs Bdellovibrio bacteriovorus EC13, a genome-scale metabolic model of Bdellovibrio bacteriovorus EC13: 53 reactions and 20 genes.
The model file names no subsystems; reactions are grouped by the subsystem or pathway that their identifiers have in BiGG, VMH, KEGG or MetaCyc, so a group may be only a fragment of its pathway.

- Butanoyl-CoA + FAD <-> Crotonoyl-CoA + FADH2 in the cytosol. Acyl-CoA dehydrogenase (butanoyl-CoA) (EC 1.3.99.3), encoded by WP_063204824.1 or WP_063206867.1 or WP_063207157.1.
- (S)-3-Hydroxybutanoyl-CoA <-> Crotonoyl-CoA + H2O in the cytosol. 3-hydroxyacyl-CoA dehydratase (3-hydroxybutanoyl-CoA) (EC 4.2.1.55), encoded by WP_063204582.1 or WP_063207642.1 or WP_063207675.1.
- FAD + Hexanoyl-CoA (n-C6:0CoA) <-> FADH2 + Trans-Hex-2-enoyl-CoA in the cytosol. Acyl-CoA dehydrogenase (hexanoyl-CoA) (EC 1.3.99.3), encoded by WP_063204824.1 or WP_063206867.1 or WP_063207157.1.
- (S)-3-Hydroxyhexanoyl-CoA <-> H2O + Trans-Hex-2-enoyl-CoA in the cytosol. 3-hydroxyacyl-CoA dehydratase (3-hydroxyhexanoyl-CoA) (EC 4.2.1.74), encoded by WP_063204582.1 or WP_063207642.1 or WP_063207675.1.
- FAD + Octanoyl-CoA (n-C8:0CoA) <-> FADH2 + Trans-Oct-2-enoyl-CoA in the cytosol. Acyl-CoA dehydrogenase (octanoyl-CoA) (EC 1.3.99.3), encoded by WP_063204824.1 or WP_063206867.1.
- (S)-3-Hydroxyoctanoyl-CoA <-> H2O + Trans-Oct-2-enoyl-CoA in the cytosol. 3-hydroxyacyl-CoA dehydratase (3-hydroxyoctanoyl-CoA) (EC 4.2.1.74), encoded by WP_063204582.1 or WP_063207642.1 or WP_063207675.1.
- Dodecanoyl-CoA (n-C12:0CoA) + FAD -> Trans-Dodec-2-enoyl-CoA + FADH2 in the cytosol. Acyl-CoA dehydrogenase (dodecanoyl-CoA) (EC 1.3.99.3), encoded by WP_063204824.1 or WP_063206867.1.
- (S)-3-Hydroxydodecanoyl-CoA <-> Trans-Dodec-2-enoyl-CoA + H2O in the cytosol. 3-hydroxyacyl-CoA dehydratase (3-hydroxydodecanoyl-CoA) (EC 4.2.1.74), encoded by WP_063204582.1 or WP_063207642.1 or WP_063207675.1.
- FAD + Tetradecanoyl-CoA (n-C14:0CoA) <-> FADH2 + Trans-Tetradec-2-enoyl-CoA in the cytosol. Acyl-CoA dehydrogenase (tetradecanoyl-CoA) (EC 1.3.99.3), encoded by WP_063204824.1 or WP_063206867.1.
- Tetradecenoyl-CoA (n-C14:1CoA) <-> Trans-Tetradec-2-enoyl-CoA in the cytosol. 3-cis-2-trans-enoyl-CoA isomerase (EC 5.3.3.8), encoded by WP_063204582.1 or WP_063206118.1 or WP_063207642.1 or WP_063207675.1.
- (S)-3-Hydroxytetradecanoyl-CoA <-> H2O + Trans-Tetradec-2-enoyl-CoA in the cytosol. 3-hydroxyacyl-CoA dehydratase (3-hydroxytetradecanoyl-CoA) (EC 4.2.1.74), encoded by WP_063204582.1 or WP_063207642.1 or WP_063207675.1.
- FAD + Stearoyl-CoA (n-C18:0CoA) <-> FADH2 + Trans-Octadec-2-enoyl-CoA in the cytosol. Acyl-CoA dehydrogenase (octadecanoyl-CoA), encoded by WP_063204824.1 or WP_063206867.1.
- Octadecenoyl-CoA (n-C18:1CoA) <-> Trans-Octadec-2-enoyl-CoA in the cytosol. 3-cis-2-trans-enoyl-CoA isomerase (EC 5.3.3.8), encoded by WP_063204582.1 or WP_063206118.1 or WP_063207642.1 or WP_063207675.1.
- (S)-3-Hydroxyoctadecanoyl-CoA <-> H2O + Trans-Octadec-2-enoyl-CoA in the cytosol. 3-hydroxyacyl-CoA dehydratase (3-hydroxyoctadecanoyl-CoA) (EC 4.2.1.134), encoded by WP_063204582.1 or WP_063207642.1 or WP_063207675.1.
- Hexadecenoyl-CoA (n-C16:1CoA) <-> Trans-Hexadec-2-enoyl-CoA in the cytosol. 3-cis-2-trans-enoyl-CoA isomerase (EC 5.3.3.8), encoded by WP_063204582.1 or WP_063206118.1 or WP_063207642.1 or WP_063207675.1.
- FAD + Palmitoyl-CoA (n-C16:0CoA) <-> FADH2 + Trans-Hexadec-2-enoyl-CoA in the cytosol. Acyl-CoA dehydrogenase (hexadecanoyl-CoA) (EC 1.3.99.3), encoded by WP_063204824.1 or WP_063206867.1.
- (S)-3-Hydroxyhexadecanoyl-CoA <-> H2O + Trans-Hexadec-2-enoyl-CoA in the cytosol. 3-hydroxyacyl-CoA dehydratase (3-hydroxyhexadecanoyl-CoA) (EC 4.2.1.74), encoded by WP_063204582.1 or WP_063207642.1 or WP_063207675.1.
- 2 Acetyl-CoA <-> Acetoacetyl-CoA + CoA in the cytosol. Acetyl-CoA C-acetyltransferase (EC 2.3.1.9), encoded by WP_063206194.1 or WP_063207076.1 or WP_063207681.1.
- Acetoacetyl-CoA + H+ + NADH <-> (S)-3-Hydroxybutanoyl-CoA + NAD+ in the cytosol. 3-hydroxyacyl-CoA dehydrogenase (acetoacetyl-CoA) (EC 1.1.1.35), encoded by WP_063207645.1 or WP_063207675.1.
- (S)-3-Hydroxybutanoyl-CoA + NAD+ -> Acetoacetyl-CoA + H+ + NADH in the cytosol. 3-hydroxyacyl-CoA dehydrogenase (acetoacetyl-CoA) (EC 1.1.1.35), encoded by WP_063206118.1 or WP_063207675.1.
- Acetoacetyl-CoA + CoA -> 2 Acetyl-CoA in the cytosol. 3-ketoacyl-CoA thiolase (EC 2.3.1.9), encoded by WP_063207076.1 or WP_063207681.1.
- Acetyl-CoA + Butanoyl-CoA <-> 3-Oxohexanoyl-CoA + CoA in the cytosol. Acetyl-CoA C-acyltransferase (butanoyl-CoA) (r) (EC 2.3.1.9), encoded by WP_063206194.1 or WP_063207076.1 or WP_063207681.1.
- 3-Oxohexanoyl-CoA + H+ + NADH <-> (S)-3-Hydroxyhexanoyl-CoA + NAD+ in the cytosol. 3-hydroxyacyl-CoA dehydrogenase (3-oxohexanoyl-CoA) (EC 1.1.1.35), encoded by WP_063207645.1 or WP_063207675.1.
- (S)-3-Hydroxyhexanoyl-CoA + NAD+ -> 3-Oxohexanoyl-CoA + H+ + NADH in the cytosol. 3-hydroxyacyl-CoA dehydrogenase (3-oxohexanoyl-CoA) (EC 1.1.1.35), encoded by WP_063206118.1 or WP_063207675.1.
- Acetyl-CoA + Hexanoyl-CoA (n-C6:0CoA) <-> 3-Oxooctanoyl-CoA + CoA in the cytosol. Acetyl-CoA C-acyltransferase (hexanoyl-CoA) (r) (EC 2.3.1.9), encoded by WP_063206194.1 or WP_063207076.1 or WP_063207681.1.
- 3-Oxooctanoyl-CoA + H+ + NADH <-> (S)-3-Hydroxyoctanoyl-CoA + NAD+ in the cytosol. 3-hydroxyacyl-CoA dehydrogenase (3-oxooctanoyl-CoA) (EC 1.1.1.35), encoded by WP_063207645.1 or WP_063207675.1.
- (S)-3-Hydroxyoctanoyl-CoA + NAD+ -> 3-Oxooctanoyl-CoA + H+ + NADH in the cytosol. 3-hydroxyacyl-CoA dehydrogenase (3-oxooctanoyl-CoA) (EC 1.1.1.35), encoded by WP_063206118.1 or WP_063207675.1.
- Acetyl-CoA + Octanoyl-CoA (n-C8:0CoA) <-> 3-Oxodecanoyl-CoA + CoA in the cytosol. Acetyl-CoA C-acyltransferase (octanoyl-CoA) (r) (EC 2.3.1.9), encoded by WP_063206194.1 or WP_063207076.1 or WP_063207681.1.
- 3-Oxodecanoyl-CoA + H+ + NADH <-> (S)-3-Hydroxydecanoyl-CoA + NAD+ in the cytosol. 3-hydroxyacyl-CoA dehydrogenase (3-oxodecanoyl-CoA) (EC 1.1.1.35), encoded by WP_063207645.1 or WP_063207675.1.
- (S)-3-Hydroxydecanoyl-CoA <-> Trans-Dec-2-enoyl-CoA + H2O in the cytosol. 3-hydroxyacyl-CoA dehydratase (3-hydroxydecanoyl-CoA) (EC 4.2.1.74), encoded by WP_063204582.1 or WP_063207642.1 or WP_063207675.1.
- Decanoyl-CoA (n-C10:0CoA) + FAD <-> Trans-Dec-2-enoyl-CoA + FADH2 in the cytosol. Acyl-CoA dehydrogenase (decanoyl-CoA) (EC 1.3.99.3), encoded by WP_063204824.1 or WP_063206867.1.
- (S)-3-Hydroxydecanoyl-CoA + NAD+ -> 3-Oxodecanoyl-CoA + H+ + NADH in the cytosol. 3-hydroxyacyl-CoA dehydrogenase (3-oxodecanoyl-CoA) (EC 1.1.1.35), encoded by WP_063206118.1 or WP_063207675.1.
- Acetyl-CoA + Dodecanoyl-CoA (n-C12:0CoA) <-> 3-Oxotetradecanoyl-CoA + CoA in the cytosol. Acetyl-CoA C-acyltransferase (dodecanoyl-CoA) (r) (EC 2.3.1.9), encoded by WP_063206194.1 or WP_063207076.1 or WP_063207681.1.
- 3-Oxotetradecanoyl-CoA + H+ + NADH <-> (S)-3-Hydroxytetradecanoyl-CoA + NAD+ in the cytosol. 3-hydroxyacyl-CoA dehydrogenase (3-oxotetradecanoyl-CoA) (EC 1.1.1.35), encoded by WP_063207645.1 or WP_063207675.1.
- (S)-3-Hydroxytetradecanoyl-CoA + NAD+ -> 3-Oxotetradecanoyl-CoA + H+ + NADH in the cytosol. 3-hydroxyacyl-CoA dehydrogenase (3-oxotetradecanoyl-CoA) (EC 1.1.1.35), encoded by WP_063206118.1 or WP_063207675.1.
- Acetyl-CoA + Tetradecanoyl-CoA (n-C14:0CoA) <-> 3-Oxohexadecanoyl-CoA + CoA in the cytosol. Acetyl-CoA C-acyltransferase (tetradecanoyl-CoA) (r) (EC 2.3.1.9), encoded by WP_063206194.1 or WP_063207076.1 or WP_063207681.1.
- 3-Oxohexadecanoyl-CoA + H+ + NADH <-> (S)-3-Hydroxyhexadecanoyl-CoA + NAD+ in the cytosol. 3-hydroxyacyl-CoA dehydrogenase (3-oxohexadecanoyl-CoA) (EC 1.1.1.35), encoded by WP_063207645.1 or WP_063207675.1.
- (S)-3-Hydroxyhexadecanoyl-CoA + NAD+ -> 3-Oxohexadecanoyl-CoA + H+ + NADH in the cytosol. 3-hydroxyacyl-CoA dehydrogenase (3-oxohexadecanoyl-CoA) (EC 1.1.1.35), encoded by WP_063206118.1 or WP_063207675.1.
- 3-Oxooctadecanoyl-CoA + CoA <-> Acetyl-CoA + Palmitoyl-CoA (n-C16:0CoA) in the cytosol. Acetyl-CoA acyltransferase (hexadecanoyl-CoA), (r), encoded by WP_063206194.1 or WP_063207076.1 or WP_063207681.1.
- Acetyl-CoA + ATP + Bicarbonate -> ADP + H+ + Malonyl-CoA + Phosphate in the cytosol. Acetyl-CoA carboxylase (EC 6.4.1.2), encoded by WP_063205673.1 and WP_063205676.1.
- Acyl carrier protein + Malonyl-CoA <-> CoA + Malonyl-[acyl-carrier protein] in the cytosol. Malonyl-CoA-ACP transacylase (EC 2.3.1.86), encoded by WP_063207245.1.
- Acetyl-ACP + H+ + Malonyl-[acyl-carrier protein] -> Acyl carrier protein + Acetoacetyl-ACP + CO2 in the cytosol. Beta-ketoacyl-ACP synthase (EC 2.3.1.86), encoded by WP_063206086.1 or WP_063207239.1 or WP_063207248.1.
- Acyl carrier protein + Acetyl-CoA <-> Acetyl-ACP + CoA in the cytosol. Acetyl-CoA ACP transacylase (EC 2.3.1.86), encoded by WP_063206086.1 or WP_063207239.1 or WP_063207248.1 or (WP_041871683.1 and WP_063207248.1).
- Acetyl-CoA + H+ + Malonyl-[acyl-carrier protein] -> Acetoacetyl-ACP + CO2 + CoA in the cytosol. Beta-ketoacyl-ACP synthase (2) (EC 2.3.1.180), encoded by WP_063206086.1 or WP_063207239.1 or WP_063207248.1.
- Dodecanoyl-ACP (n-C12:0ACP) + 2 H+ + Malonyl-[acyl-carrier protein] + NADPH -> (R)-3-Hydroxytetradecanoyl-[acyl-carrier protein] + Acyl carrier protein + CO2 + NADP+ in the cytosol. 3-hydroxy-myristoyl-ACP synthesis, encoded by WP_063207239.1 and WP_063207242.1.
- H+ + Malonyl-[acyl-carrier protein] -> Acetyl-ACP + CO2 in the cytosol. Malonyl-ACP decarboxylase (EC 4.1.1.87), encoded by WP_063206086.1 or WP_063207239.1 or WP_063207248.1.
- 3-Oxododecanoyl-CoA + CoA -> Acetyl-CoA + Decanoyl-CoA (n-C10:0CoA) in the cytosol. Acetyl-CoA C-acyltransferase (decanoyl-CoA) (r) (EC 2.3.1.9), encoded by WP_063206194.1 or WP_063207076.1 or WP_063207681.1.
- H2O + 0.02 CDPdiacylglycerol (E coli) -> CMP + 2 H+ + 0.02 Phosphatidate (E.coli) in the cytosol. CDP-Diacylglycerol pyrophostatase (Ecoli), no gene assigned.
- CTP + H+ + 0.02 Phosphatidate (E.coli) <-> Diphosphate + 0.02 CDPdiacylglycerol (E coli) in the cytosol. CDP-Diacylglycerol synthetase (Ecoli), encoded by WP_063205567.1.
- 3-Oxododecanoyl-CoA + H+ + NADH <-> (S)-3-Hydroxydodecanoyl-CoA + NAD+ in the cytosol. 3-hydroxyacyl-CoA dehydrogenase (3-oxododecanoyl-CoA) (EC 1.1.1.35), encoded by WP_063207645.1 or WP_063207675.1.
- (S)-3-Hydroxydodecanoyl-CoA + NAD+ -> 3-Oxododecanoyl-CoA + H+ + NADH in the cytosol. 3-hydroxyacyl-CoA dehydrogenase (3-oxododecanoyl-CoA) (EC 1.1.1.35), encoded by WP_063206118.1 or WP_063207675.1.
- 3-Oxooctadecanoyl-CoA + H+ + NADH <-> (S)-3-Hydroxyoctadecanoyl-CoA + NAD+ in the cytosol. 3-hydroxyacyl-CoA dehydrogenase (3-oxooctadecanoyl-CoA), peroxisomal (EC 1.1.1.35), encoded by WP_063207645.1 or WP_063207675.1.
- (S)-3-Hydroxyoctadecanoyl-CoA + NAD+ -> 3-Oxooctadecanoyl-CoA + H+ + NADH in the cytosol. 3-hydroxyacyl-CoA dehydrogenase (3-oxooctadecanoyl-CoA) (EC 1.1.1.35), encoded by WP_063206118.1 or WP_063207675.1.

Subsystem: Membrane Lipid Metabolism